Fructose and mannose metabolism in Lactiplantibacillus plantarum
Subsystem of Lactobacillus plantarum strain K35 (Tjmoutinho/Lactobacillus), a genome-scale metabolic model of Lactiplantibacillus plantarum. It holds 9 reactions and 11 genes.
The model file names no subsystems; reactions are grouped by the subsystem or pathway that their identifiers have in BiGG, VMH, KEGG or MetaCyc, so a group may be only a fragment of its pathway.

- NAD + Sorbitol 6-phosphate <-> NADH + H+ + D-fructose-6-phosphate in the cytosol. D-sorbitol-6-phosphate:NAD 2-oxidoreductase (EC 1.1.1.140), encoded by 1590_._326_._peg_._2693 or 1590_._326_._peg_._2693.
- ATP + L-Fucose <-> ADP + H+ + L-Fucose 1-phosphate in the cytosol. ATP:6-deoxy-L-galactose 1-phosphotransferase (EC 2.7.1.52), encoded by 1590_._326_._peg_._3406.
- ATP + D-Fructose <-> ADP + H+ + D-fructose-1-phosphate in the cytosol. ATP:D-fructose 1-phosphotransferase (EC 2.7.1.3), encoded by 1590_._326_._peg_._780.
- ATP + D-fructose-1-phosphate <-> ADP + H+ + D-fructose-1,6-bisphosphate in the cytosol. ATP:D-fructose-1-phosphate 6-phosphotransferase (EC 2.7.1.56), encoded by 1590_._326_._peg_._3406 or 1590_._326_._peg_._2097.
- D-fructose-1-phosphate <-> Glycerone-phosphate + D-Glyceraldehyde in the cytosol. D-Fructose 1-phosphate D-glyceraldehyde-3-phosphate-lyase (EC 4.1.2.13), encoded by 1590_._326_._peg_._2952.
- L-Rhamnulose 1-phosphate <-> Glycerone-phosphate + L-Lactaldehyde in the cytosol. L-Rhamnulose-1-phosphate lactaldehyde-lyase (EC 4.1.2.19), encoded by 1590_._326_._peg_._2181 or (1590_._326_._peg_._1504 or 1590_._326_._peg_._2153).
- ATP + D-Glyceraldehyde <-> ADP + H+ + Glyceraldehyde3-phosphate in the cytosol. ATP:D-glyceraldehyde 3-phosphotransferase (EC 2.7.1.28), encoded by 1590_._326_._peg_._2585.
- L-Rhamnose <-> L-Rhamnulose in the cytosol. L-Rhamnose ketol-isomerase (EC 5.3.1.14), encoded by 1590_._326_._peg_._2182 or 1590_._326_._peg_._2182.
- ATP + L-Rhamnulose <-> ADP + H+ + L-Rhamnulose 1-phosphate in the cytosol. ATP:L-rhamnulose 1-phosphotransferase (EC 2.7.1.5), encoded by 1590_._326_._peg_._2184.